Cardiolipin Biosynthesis CL(14:0/16:0/16:1(9Z)/20:0) (PW008996)

Organism: Saccharomyces cerevisiae S288C
Source: YMDB

Proteins
Probable 1-acyl-sn-glycerol-3-phosphate acyltransferase (SLC1, YDL052C, P33333); Glycerol-3-phosphate O-acyltransferase 1 (GPT1, YBL011W, P32784); Glycerol-3-phosphate O-acyltransferase 2 (GPT2, YKR067W, P36148); Lysophospholipid acyltransferase (ALE1, YOR175C, Q08548); CDP-diacylglycerol--glycerol-3-phosphate 3-phosphatidyltransferase (PGS1, YCL004W, P25578); Phosphatidate cytidylyltransferase (CDS1, YBR029C, P38221); Cardiolipin synthase (CRD1, YDL142C, Q07560); Lipase 5 (TGL5, YOR081C, Q12043); Lipase 4 (TGL4, YKR089C, P36165); Phosphatidylglycerophosphatase GEP4, mitochondrial (GEP4, YHR100C, P38812); Taz1p (N1NWI7); Cld1p (N1P9W4); Mitochondrial distribution and morphology protein 35 (MDM35, YKL053C-A, O60200); Mitochondrial distribution and morphology protein 10 (MDM10, YAL010C, P18409); Maintenance of mitochondrial morphology protein 1 (MMM1, YLL006W, P41800); Mitochondrial distribution and morphology protein 34 (MDM34, YGL219C, P53083); Phosphatidate cytidylyltransferase, mitochondrial (TAM41, YGR046W, P53230); Protein UPS1, mitochondrial (UPS1, YLR193C, Q05776); Lysophosphatidic acid:oleoyl-CoA acyltransferase 1 (LOA1, YPR139C, Q06508); Mitochondrial distribution and morphology protein 12 (MDM12, YOL009C, Q92328)

Metabolites
Coenzyme A; Glycerol 3-phosphate; Pyrophosphate; LPA(16:0/0:0); Cytidine triphosphate; Palmityl-CoA; Dihydroxyacetone phosphate; Cytidine monophosphate; NADPH; NADP; hexadec-2-enoyl-CoA; palmitoyl-CoA; hydron; water; phosphate; PA(16:0/16:1(9Z)); CL(14:0/16:0/16:1(9Z)/20:0); 1-MLCL(0:0/14:0/16:0/16:1(9Z)); 2-MLCL(14:0/16:0/16:1(9Z)/0:0); CDP-DG(14:0/16:0); CDP-DG(16:1(9Z)/20:0); PA(14:0/16:0); PGP(14:0/16:0); PG(14:0/16:0); Glycerone phosphate

Reactions of these enzymes among the pathway's metabolites
1. PA(14:0/16:0) + Hydrogen Ion + Cytidine triphosphate => Pyrophosphate + CDP-DG(14:0/16:0); enzyme: Phosphatidate cytidylyltransferase (CDS1), Phosphatidate cytidylyltransferase, mitochondrial (TAM41)
2. CDP-DG(14:0/16:0) + Glycerol 3-phosphate => PGP(14:0/16:0) + Hydrogen Ion + Cytidine monophosphate; enzyme: CDP-diacylglycerol--glycerol-3-phosphate 3-phosphatidyltransferase (PGS1)
3. PGP(14:0/16:0) + Water => Phosphate + PG(14:0/16:0); enzyme: Phosphatidylglycerophosphatase GEP4, mitochondrial (GEP4)
4. PG(14:0/16:0) + CDP-DG(16:1(9Z)/20:0) => Cytidine monophosphate + Hydrogen Ion + CL(14:0/16:0/16:1(9Z)/20:0); enzyme: Cardiolipin synthase (CRD1)
5. CL(14:0/16:0/16:1(9Z)/20:0) => 1-MLCL(0:0/14:0/16:0/16:1(9Z)); enzyme: Cld1p (N1P9W4)
6. 2-MLCL(14:0/16:0/16:1(9Z)/0:0) => CL(14:0/16:0/16:1(9Z)/20:0); enzyme: Taz1p (N1NWI7)